A KEGG organism pathway
Organism: Pseudomonas sp. NBB (Prokaryotes > Bacteria > other Gammaproteobacteria > Pseudomonas)
Projected from a reference pathway through KEGG orthologs, so not all of it need apply to this organism.
Only part of this genome's gene assignments is listed here.

Reaction sequence 1 (genes listed for only part of it)
1. D-Erythrose 4-phosphate <=> 4-Phospho-D-erythronate. D-Erythrose 4-phosphate + NAD+ + H2O <=> 4-Phospho-D-erythronate + NADH + H+ (R01825, EC 1.2.1.72). Catalysed by D-erythrose 4-phosphate dehydrogenase: epd (NY023_25205).
2. 4-Phospho-D-erythronate <=> 2-Oxo-3-hydroxy-4-phosphobutanoate. Reaction R04210.
3. 2-Oxo-3-hydroxy-4-phosphobutanoate <=> O-Phospho-4-hydroxy-L-threonine. O-Phospho-4-hydroxy-L-threonine + 2-Oxoglutarate <=> 2-Oxo-3-hydroxy-4-phosphobutanoate + L-Glutamate (R05085, EC 2.6.1.52). Catalysed by phosphoserine aminotransferase: serC (NY023_07285).
4. O-Phospho-4-hydroxy-L-threonine => 2-Amino-3-oxo-4-phosphonooxybutyrate. O-Phospho-4-hydroxy-L-threonine + NAD+ <=> 2-Amino-3-oxo-4-phosphonooxybutyrate + NADH + H+ (R05681, EC 1.1.1.262). Catalysed by 4-hydroxythreonine-4-phosphate dehydrogenase: pdxA (NY023_02025).
5. 2-Amino-3-oxo-4-phosphonooxybutyrate => 3-Amino-2-oxopropyl phosphate. 2-Amino-3-oxo-4-phosphonooxybutyrate <=> 3-Amino-2-oxopropyl phosphate + CO2 (R07406, EC 1.1.1.262). Catalysed by 4-hydroxythreonine-4-phosphate dehydrogenase: pdxA.
6. 3-Amino-2-oxopropyl phosphate => Pyridoxine phosphate. Reaction R05838.
7. Pyridoxine phosphate => Pyridoxal phosphate. Reaction R00278.

The pathway described above: Vitamin B6 metabolism - Pseudomonas sp. NBB
KEGG pathway psnd00750
Class: Metabolism > Metabolism of cofactors and vitamins
